One subsystem of 241209_NGAM_coef_update_GAM (AzizBenA/iABA974_SoF1_GEM), a genome-scale metabolic model of an organism or community that the file does not name: 7 reactions and 7 genes.
The model file names no subsystems; reactions are grouped by the subsystem or pathway that their identifiers have in BiGG, VMH, KEGG or MetaCyc, so a group may be only a fragment of its pathway.

1. Malate synthase, EC 2.3.3.9
   Acetyl-CoA + Glyoxylate + H2O → Coenzyme A + H+ + L-Malate  (cytosol)
   Genes: AAFOLC_04130

2. Malic enzyme (NAD), EC 1.1.1.38, 1.1.1.39
   L-Malate + Nicotinamide adenine dinucleotide → CO2 + Nicotinamide adenine dinucleotide - reduced + Pyruvate  (cytosol)
   Genes: AAFOLC_09275

3. Malic enzyme (NADP), EC 1.1.1.40
   L-Malate + Nicotinamide adenine dinucleotide phosphate → CO2 + Nicotinamide adenine dinucleotide phosphate - reduced + Pyruvate  (cytosol)
   Genes: AAFOLC_09275

4. Inorganic diphosphatase, EC 3.6.1.1
   H2O + Diphosphate → H+ + 2 Phosphate  (cytosol)
   Genes: AAFOLC_09270 or AAFOLC_15300 or AAFOLC_19585

5. Inorganic triphosphatase, EC 3.6.1.25
   H2O + Inorganic triphosphate → H+ + Phosphate + Diphosphate  (cytosol)
   Genes: AAFOLC_09270 or AAFOLC_15300

6. Phosphoenolpyruvate carboxylase, EC 4.1.1.31
   CO2 + H2O + Phosphoenolpyruvate → H+ + Oxaloacetate + Phosphate  (cytosol)
   Genes: AAFOLC_03910

7. Phosphoenolpyruvate carboxykinase, EC 4.1.1.49
   ATP + Oxaloacetate → ADP + CO2 + Phosphoenolpyruvate  (cytosol)
   Genes: AAFOLC_22070

Subsystem: Anaplerotic Reactions